Lysine metabolism in Jonquetella anthropi E3 33 E1
Subsystem of AGORA2 Jonquetella anthropi E3 33 E1, a genome-scale metabolic model of Jonquetella anthropi E3 33 E1, version 2.01. It holds 4 reactions and 5 genes.
Reactions are grouped by the subsystem they have in other AGORA2 strains.

1. N-acetyl-L,L-diaminopimelate deacetylase, EC 3.5.1.47
   H2O + N6-Acetyl-LL-2,6-diaminoheptanedioate ⇌ LL-2,6-Diaminoheptanedioate + Acetate  (cytoplasm)
   Genes: GCWU000246_RS06815 or GCWU000246_RS01225 or GCWU000246_RS00870

2. diaminopimelate epimerase, EC 5.1.1.7
   LL-2,6-Diaminoheptanedioate ⇌ meso-2,6-Diaminoheptanedioate  (cytoplasm)
   Genes: GCWU000246_RS04420

3. diaminopimelate decarboxylase, EC 4.1.1.20
   meso-2,6-Diaminoheptanedioate + H+ → CO2 + L-lysine  (cytoplasm)
   Genes: GCWU000246_RS04425

4. L-2-Amino-6-oxopimelate conversion to 2,3,4,5-Tetrahydrodipicolinate (spontaneous)
   L-2-Amino-6-oxopimelate → H2O + H+ + 2,3,4,5-Tetrahydrodipicolinate  (cytoplasm)

Genes: GCWU000246_RS06815, GCWU000246_RS01225, GCWU000246_RS00870, GCWU000246_RS04425, GCWU000246_RS04420